Pantothenate and CoA biosynthesis in an organism or community that the file does not name
Subsystem of SRR9222247.asm1 (Gibbons-Lab/2021_microbiome_course_data), a genome-scale metabolic model of an organism or community that the file does not name. It holds 3 reactions and 1 gene.
The model file names no subsystems; reactions are grouped by the subsystem or pathway that their identifiers have in BiGG, VMH, KEGG or MetaCyc, so a group may be only a fragment of its pathway.

- 2-Dehydropantoate ⇌ 3-Methyl-2-oxobutanoate + Formaldehyde in the cytosol. 2-dehydropantoate formaldehyde-lyase (3-methyl-2-oxobutanoate-forming) (EC 2.1.2.11, 4.1.2.12), no gene assigned.
- H2O + Holo[acp] → Apo[acp] + 2 H+ + Pantetheine 4'-phosphate in the cytosol. ACPPD, encoded by k79_42_101.
- Apo[acp] + CoA → Holo[acp] + Adenosine 3',5'-bisphosphate in the cytosol. HACPS, no gene assigned.